AGORA2 Enterococcus faecalis B 4 111: Inositol phosphate metabolism
Organism: Enterococcus faecalis B 4 111
3 reactions and 2 genes.

reaction | equation | compartment | EC | gene rule | PMID
MI1PP: Myo-Inositol 1-Phosphatase | H2O + 1D-myo-inositol 1-phosphate(2-) -> myo-inositol + phosphate | cytosol | 3.1.3.25 | WOA_RS13675 or WOA_RS15325 | -
MI3PP: Myo-Inositol 3-Phosphatase | H2O + 1D-myo-inositol 3-phosphate(2-) -> myo-inositol + phosphate | cytosol | 3.1.3.25 | WOA_RS15325 or WOA_RS13675 | -
MI4PP: Myo-Inositol 4-Phosphatase | H2O + 1D-myo-inositol 4-phosphate(2-) -> myo-inositol + phosphate | cytosol | 3.1.3.25 | WOA_RS13675 or WOA_RS15325 | -